Reactions with no subsystem in Bifidobacterium pullorum subsp. gallinarum (part 1 of 2)
Subsystem of 78344.0 (lanl/friendlyNets), a genome-scale metabolic model of Bifidobacterium pullorum subsp. gallinarum. It holds 188 reactions and 171 genes.

1. FACOAL160(ISO), EC 6.2.1.3
   CoA + fa6 + ATP => AMP + fa6coa + PPi  (cytosol)
   Genes: WP_129236849.1 or WP_129237396.1 or WP_129237296.1 or WP_129237391.1

2. DNA replication
   => DNA replication  (cytosol)
   Genes: WP_129237834.1 or (WP_129238141.1 and WP_129236614.1 and (WP_129237667.1 or WP_129236800.1 or WP_129237023.1) and (WP_240685207.1 or WP_033507845.1) and WP_129237104.1 and WP_129238227.1 and WP_129237797.1 and WP_129237484.1 and WP_129236611.1 and WP_129237103.1 and WP_129236613.1 and WP_129237093.1 and WP_129238139.1 and WP_129238159.1)

3. biomass
   0.00719528 Siroheme + 0.00719528 Calomide + 0.00309563 glycerol teichoic acid (n=45), linked, unsubstituted + 0.0251172 Phosphatidylglycerol dioctadecanoyl + 0.00309563 Stearoyllipoteichoic acid (n=24), linked, unsubstituted + 0.00719528 Sulfate + 0.00309563 Stearoyllipoteichoic acid (n=24), linked, glucose substituted + 0.0251172 phosphatidylethanolamine dioctadecanoyl + 0.00719528 Heme + 0.00719528 Putrescine + 0.0251172 Stearoylcardiolipin (B. subtilis) + 0.00719528 Spermidine + 0.00309563 Stearoyllipoteichoic acid (n=24), linked, N-acetyl-D-glucosamine + 0.00309563 glycerol teichoic acid (n=45), linked, D-ala substituted + 0.00309563 tcam + 0.00719528 Ca2+ + 0.00309563 Stearoyllipoteichoic acid (n=24), linked, D-alanine substituted + 0.00309563 glycerol teichoic acid (n=45), linked, glucose substituted + 0.00719528 2-Demethylmenaquinone 8 + 0.0116907 dGTP + 0.00719528 S-Adenosyl-L-methionine + 0.409331 Glycine + 0.176189 L-Phenylalanine + RNA transcription + Protein biosynthesis + 0.161028 L-Proline + 0.00719528 Mn2+ + 0.00719528 Tetrahydrofolate + 0.00719528 FAD + 0.0544956 L-Tryptophan + 0.0151845 TTP + 0.0424026 GTP + 0.11104 L-Tyrosine + 0.186842 L-Threonine + 0.267561 L-Alanine + 0.0261242 CTP + 0.261005 L-Glutamine + 41.2914 ATP + 0.00719528 NADP + 0.056954 L-Cysteine + 0.00719528 Fe2+ + 0.00719528 BIOT + 0.193398 L-Arginine + 0.34746 L-Leucine + 0.00719528 UDP-N-acetylglucosamine + 0.00719528 CoA + 0.00719528 ACP + 0.148326 L-Aspartate + 0.00719528 TPP + 0.00719528 Mg + 0.00309563 Bactoprenyl diphosphate + 0.00719528 NAD + DNA replication + 0.261005 L-Glutamate + 0.00309563 Peptidoglycan polymer (n subunits) + 0.0151845 dATP + 0.00719528 FMN + 0.00719528 K+ + 0.216753 L-Serine + 0.00719528 GSH + 0.00719528 Zn2+ + 0.00719528 Menaquinone 8 + 0.307716 L-Valine + 0.148326 L-Asparagine + 41.257 H+ + 0.0819482 L-Histidine + 0.113498 L-Methionine + 0.00719528 Cl- + 0.0116907 dCTP + 0.00719528 Riboflavin + 0.270429 L-Isoleucine + 0.0282247 UTP + 0.00719528 5-Methyltetrahydrofolate + 0.00719528 fe3 + 0.323695 L-Lysine + 0.00719528 10-Formyltetrahydrofolate + 0.00719528 Ubiquinone-8 + 0.00719528 Co2+ + 0.00719528 Cu2+ + 0.00719528 Pyridoxal phosphate => 0.00719528 Cobinamide + 0.00719528 Dimethylbenzimidazole + Biomass + 41.2498 Phosphate + 0.00719528 apo-ACP + 41.257 ADP + 0.0123825 Peptidoglycan polymer (n-1 subunits) + 45.354 H2O + 0.184897 PPi  (cytosol)

4. Peptidoglycan subunit synthesis
   Peptidoglycan polymer (n-1 subunits) + Undecaprenyl-diphospho-N-acetylmuramoyl--N-acetylglucosamine-L-ala-D-glu-meso-2-6-diaminopimeloyl-D-ala-D-ala <=> Bactoprenyl diphosphate + Peptidoglycan polymer (n subunits)  (cytosol)
   Genes: WP_129236901.1 or WP_129238143.1

5. Teichoic acid (glucose substituted) export, EC 3.6.3.40
   Prenol-45n teichoic acid-glucose substituted + Peptidoglycan polymer (n-1 subunits) => H+ + Undecaprenylphosphate + glycerol teichoic acid (n=45), linked, glucose substituted  (cytosol)

6. Teichoic acid (unsubstituted) export, EC 3.6.3.40
   Prenol-45n teichoic acid + Peptidoglycan polymer (n-1 subunits) => H+ + Undecaprenylphosphate + glycerol teichoic acid (n=45), linked, unsubstituted  (cytosol)

7. Teichoic acid (D-alanine substituted) export, EC 3.6.3.40
   Prenol-45n teichoic acid-alanine substituted + Peptidoglycan polymer (n-1 subunits) => H+ + Undecaprenylphosphate + glycerol teichoic acid (n=45), linked, D-ala substituted  (cytosol)

8. aminopeptidase, EC 3.4.13.18
   gly-asp-L + H2O <=> Glycine + L-Aspartate  (cytosol)
   Genes: WP_033509135.1 or WP_033509135.1 or WP_129236921.1 or WP_033507749.1

9. Gly-Phe aminopeptidase, EC 3.4.11.2
   Gly-Phe + H2O <=> L-Phenylalanine + Glycine  (cytosol)
   Genes: WP_033509135.1 or WP_033509135.1 or WP_129236921.1 or WP_033507749.1

10. aminopeptidase, EC 3.4.13.18
   L-alanylglycine + H2O <=> L-Alanine + Glycine  (cytosol)
   Genes: WP_033509135.1 or WP_033509135.1 or WP_129236921.1 or WP_033507749.1

11. Gly-Try aminopeptidase, EC 3.4.11.2
   Gly-Tyr + H2O <=> Glycine + L-Tyrosine  (cytosol)
   Genes: WP_033509135.1 or WP_033509135.1 or WP_129236921.1 or WP_033507749.1

12. aminopeptidase, EC 3.4.13.18
   Gly-Gln + H2O <=> Glycine + L-Glutamine  (cytosol)
   Genes: WP_033509135.1 or WP_033509135.1 or WP_129236921.1 or WP_033507749.1

13. Gly-Cys aminopeptidase, EC 3.4.11.2
   Gly-Cys + H2O <=> L-Cysteine + Glycine  (cytosol)
   Genes: WP_033509135.1 or WP_033509135.1 or WP_129236921.1 or WP_033507749.1

14. methionyl aminopeptidase
   gly-glu-L + H2O <=> L-Glutamate + Glycine  (cytosol)
   Genes: WP_033509135.1 or WP_033509135.1 or WP_129236921.1 or WP_033507749.1

15. 10-Formyltetrahydrofolate:L-glutamate ligase (ADP-forming), EC 6.3.2.12, 6.3.2.17
   10-Formyltetrahydrofolate + ATP + L-Glutamate => Phosphate + 10-Formyl-THF-L-glutamate + ADP + H+  (cytosol)
   Genes: WP_129237092.1 and WP_129237092.1

16. methionyl aminopeptidase
   ala-L-glu-L + H2O <=> L-Glutamate + L-Alanine  (cytosol)
   Genes: WP_033509135.1 or WP_033509135.1 or WP_129236921.1 or WP_033507749.1

17. methionyl aminopeptidase
   ala-L-Thr-L + H2O <=> L-Threonine + L-Alanine  (cytosol)
   Genes: WP_033509135.1 or WP_033509135.1 or WP_129236921.1 or WP_033507749.1

18. aminopeptidase, EC 3.4.13.18
   Ala-Gln + H2O <=> L-Alanine + L-Glutamine  (cytosol)
   Genes: WP_033509135.1 or WP_033509135.1 or WP_129236921.1 or WP_033507749.1

19. aminopeptidase, EC 3.4.13.18
   ala-L-asp-L + H2O <=> L-Alanine + L-Aspartate  (cytosol)
   Genes: WP_033509135.1 or WP_033509135.1 or WP_129236921.1 or WP_033507749.1

20. aminopeptidase, EC 3.4.13.18
   Ala-His + H2O <=> L-Alanine + L-Histidine  (cytosol)
   Genes: WP_033509135.1 or WP_033509135.1 or WP_129236921.1 or WP_033507749.1

21. methionyl aminopeptidase
   met-L-ala-L + H2O + H+ <=> L-Alanine + L-Methionine  (cytosol)
   Genes: WP_033509135.1 or WP_033509135.1 or WP_129236921.1 or WP_033507749.1

22. aminopeptidase, EC 3.4.13.18
   Gly-Met + H2O <=> Glycine + L-Methionine  (cytosol)
   Genes: WP_033509135.1 or WP_033509135.1 or WP_129236921.1 or WP_033507749.1

23. Gly-Leu aminopeptidase, EC 3.4.11.2
   Gly-Leu + H2O <=> Glycine + L-Leucine  (cytosol)
   Genes: WP_033509135.1 or WP_033509135.1 or WP_129236921.1 or WP_033507749.1

24. methionyl aminopeptidase
   gly-asn-L + H2O <=> Glycine + L-Asparagine  (cytosol)
   Genes: WP_033509135.1 or WP_033509135.1 or WP_129236921.1 or WP_033507749.1

25. Lysophospholipase L1 (2-acylglycerophosphoethanolamine, n-C16:1) (periplasm), EC 3.1.1.5
   1-Acyl-sn-glycero-3-phosphoethanolamine hexadec-9-enoyl + H2O <=> Glycerophosphoethanolamine + hexadecenoate + H+  (cytosol)
   Genes: WP_129236705.1 or WP_129238232.1

26. Lysophospholipase L2 (2-acylglycerophosphoethanolamine, n-C12:0), EC 3.1.1.5
   2-Acyl-sn-glycero-3-phosphoethanolamine dodecanoyl + H2O <=> H+ + Glycerophosphoethanolamine + ddca  (cytosol)
   Genes: WP_129236705.1 or WP_129238232.1

27. Lysophospholipase L1 (2-acylglycerophosphoethanolamine, n-C18:1) (periplasm), EC 3.1.1.5
   L-2-Lysophosphatidylethanolamine + H2O <=> H+ + Glycerophosphoethanolamine + octadecenoate  (cytosol)
   Genes: WP_129236705.1 or WP_129238232.1

28. Lysophospholipase L2 (2-acylglycerophosphoethanolamine, n-C16:0), EC 3.1.1.5
   2-Acyl-sn-glycero-3-phosphoethanolamine (n-C16:0) + H2O <=> Palmitate + H+ + Glycerophosphoethanolamine  (cytosol)
   Genes: WP_129236705.1 or WP_129238232.1

29. Lysophospholipase L1 (2-acylglycerophosphotidate, n-C16:0) (periplasm), EC 3.1.1.5
   1-hexadecanoyl-sn-glycerol 3-phosphate + H2O <=> 2 H+ + Glycerol-3-phosphate + Palmitate  (cytosol)
   Genes: WP_129236705.1 or WP_129238232.1

30. isopentadecanoyl-CDPdiacylglycerol:sn-glycerol-3-phosphate 3-phosphatidyltransferase, EC 2.7.8.5
   Glycerol-3-phosphate + CDP-1,2-diisopentadecanoylglycerol <=> Diisopentadecanoylphosphatidylglycerophosphate + CMP  (cytosol)
   Genes: WP_129237125.1

31. Lysophospholipase L2 (2-acylglycerophosphotidate, n-C12:0), EC 3.1.1.5
   2-dodecanoyl-sn-glycerol 3-phosphate + H2O <=> ddca + 2 H+ + Glycerol-3-phosphate  (cytosol)
   Genes: WP_129236705.1 or WP_129238232.1

32. Lysophospholipase L1 (2-acylglycerophosphotidate, n-C12:0) (periplasm), EC 3.1.1.5
   1-dodecanoyl-sn-glycerol 3-phosphate + H2O <=> H+ + Glycerol-3-phosphate + ddca  (cytosol)
   Genes: WP_129236705.1 or WP_129238232.1

33. Lysophospholipase L2 (2-acylglycerophosphotidate, n-C18:1), EC 3.1.1.5
   2-octadec-11-enoyl-sn-glycerol 3-phosphate + H2O <=> octadecenoate + 2 H+ + Glycerol-3-phosphate  (cytosol)
   Genes: WP_129236705.1 or WP_129238232.1

34. Lysophospholipase L1 (2-acylglycerophosphotidate, n-C18:1) (periplasm), EC 3.1.1.5
   1-octadec-11-enoyl-sn-glycerol 3-phosphate + H2O <=> 2 H+ + Glycerol-3-phosphate + octadecenoate  (cytosol)
   Genes: WP_129236705.1 or WP_129238232.1

35. anteisopentadecanoyl-CDPdiacylglycerol:sn-glycerol-3-phosphate 3-phosphatidyltransferase, EC 2.7.8.5
   CDP-1,2-dianteisopentadecanoylglycerol + Glycerol-3-phosphate <=> Dianteisopentadecanoylphosphatidylglycerophosphate + CMP  (cytosol)
   Genes: WP_129237125.1

36. Phosphatidylglycerol synthase (n-C16:0), EC 2.7.8.5
   CDP-1,2-dihexadecanoylglycerol + Glycerol-3-phosphate <=> Phosphatidylglycerophosphate dihexadecanoyl + CMP  (cytosol)
   Genes: WP_129237125.1

37. Phosphatidylglycerol synthase (n-C18:1), EC 2.7.8.5
   CDP-1,2-dioctadec-11-enoylglycerol + Glycerol-3-phosphate <=> Phosphatidylglycerophosphate dioctadec-11-enoyl + CMP  (cytosol)
   Genes: WP_129237125.1

38. Lysophospholipase L2 (2-acylglycerophosphotidate, n-C18:0), EC 3.1.1.5
   2-octadecanoyl-sn-glycerol 3-phosphate + H2O <=> ocdca + 2 H+ + Glycerol-3-phosphate  (cytosol)
   Genes: WP_129236705.1 or WP_129238232.1

39. Lysophospholipase L1 (2-acylglycerophosphotidate, n-C18:0) (periplasm), EC 3.1.1.5
   1-octadecanoyl-sn-glycerol 3-phosphate + H2O <=> H+ + Glycerol-3-phosphate + ocdca  (cytosol)
   Genes: WP_129236705.1 or WP_129238232.1

40. isohexadecanoyl-CDPdiacylglycerol:sn-glycerol-3-phosphate 3-phosphatidyltransferase, EC 2.7.8.5
   Glycerol-3-phosphate + CDP-1,2-diisohexadecanoylglycerol <=> Diisohexadecanoylphosphatidylglycerophosphate + CMP  (cytosol)
   Genes: WP_129237125.1

41. Lysophospholipase L2 (2-acylglycerophosphotidate, n-C16:1), EC 3.1.1.5
   2-hexadec-9-enoyl-sn-glycerol 3-phosphate + H2O <=> 2 H+ + Glycerol-3-phosphate + hexadecenoate  (cytosol)
   Genes: WP_129236705.1 or WP_129238232.1

42. Phosphatidylglycerol synthase (n-C18:0), EC 2.7.8.5
   Glycerol-3-phosphate + CDP-1,2-dioctadecanoylglycerol <=> Phosphatidylglycerophosphate dioctadecanoyl + CMP  (cytosol)
   Genes: WP_129237125.1

43. phosphatidylglycerol phosphate phosphatase (n-C18:0), EC 3.1.3.27
   H2O + Phosphatidylglycerophosphate dioctadecanoyl => Phosphate + H+ + Phosphatidylglycerol dioctadecanoyl  (cytosol)

44. stearoyl-cardiolipin synthase
   2 Phosphatidylglycerol dioctadecanoyl => Glycerol + Stearoylcardiolipin (B. subtilis)  (cytosol)

45. Lysophospholipase L2 (2-acylglycerophosphotidate, n-C16:0), EC 3.1.1.5
   2-hexadecanoyl-sn-glycerol 3-phosphate + H2O <=> 2 H+ + Glycerol-3-phosphate + Palmitate  (cytosol)
   Genes: WP_129236705.1 or WP_129238232.1

46. Phosphatidylglycerol synthase (n-C14:1), EC 2.7.8.5
   Glycerol-3-phosphate + CDP-1,2-ditetradec-7-enoylglycerol <=> Phosphatidylglycerophosphate ditetradec-7-enoyl + CMP  (cytosol)
   Genes: WP_129237125.1

47. Lysophospholipase L2 (2-acylglycerophosphotidate, n-C14:0), EC 3.1.1.5
   2-tetradecanoyl-sn-glycerol 3-phosphate + H2O <=> 2 H+ + Glycerol-3-phosphate + Myristic acid  (cytosol)
   Genes: WP_129236705.1 or WP_129238232.1

48. Glycerophosphodiester phosphodiesterase (Glycerophosphoserine), EC 3.1.4.46
   Glycerophosphoserine + H2O <=> L-Serine + H+ + Glycerol-3-phosphate  (cytosol)
   Genes: WP_129236747.1

49. L-Serine hydro-lyase (adding homocysteine), EC 4.2.1.22
   L-Serine + Homocysteine <=> Cystathionine + H2O  (cytosol)
   Genes: WP_129237836.1

50. Cystathionine L-homocysteine-lyase (deaminating), EC 4.4.1.8
   H2O + Cystathionine => NH3 + Pyruvate + Homocysteine  (cytosol)
   Genes: WP_129237184.1 or WP_129237159.1

51. UTP:pyruvate 2-O-phosphotransferase, EC 2.7.1.40
   UTP + Pyruvate => UDP + Phosphoenolpyruvate + H+  (cytosol)
   Genes: WP_129237210.1

52. CTP:pyruvate 2-O-phosphotransferase, EC 2.7.1.40
   Pyruvate + CTP => Phosphoenolpyruvate + H+ + CDP  (cytosol)
   Genes: WP_129237210.1

53. 2-Acetolactate pyruvate-lyase (carboxylating), EC 2.2.1.6
   Pyruvate + 2-Hydroxyethyl-ThPP => TPP + ALCTT  (cytosol)

54. (S)-2-Aceto-2-hydroxybutanoate pyruvate-lyase (carboxylating), EC 2.2.1.6
   2-Oxobutyrate + 2-Hydroxyethyl-ThPP <=> TPP + 2-Aceto-2-hydroxybutanoate  (cytosol)
   Genes: ilvN [WP_033505388.1] and WP_129238079.1

55. pyruvate carboxylase
   H2O + ATP + CO2 + Pyruvate => ADP + Phosphate + Oxaloacetate + 2 H+  (cytosol)

56. Phosphatidylserine syntase (n-C18:0), EC 2.7.8.8
   L-Serine + CDP-1,2-dioctadecanoylglycerol => CMP + 2 H+ + phosphatidylserine dioctadecanoyl  (cytosol)

57. Phosphatidylserine decarboxylase (n-C18:0), EC 4.1.1.65
   phosphatidylserine dioctadecanoyl + 2 H+ => CO2 + phosphatidylethanolamine dioctadecanoyl  (cytosol)

58. anteisoheptadecanoyl-CDPdiacylglycerol:sn-glycerol-3-phosphate 3-phosphatidyltransferase, EC 2.7.8.5
   Glycerol-3-phosphate + CDP-1,2-dianteisoheptadecanoylglycerol <=> Dianteisoheptadecanoylphosphatidylglycerophosphate + CMP  (cytosol)
   Genes: WP_129237125.1

59. Phosphatidylglycerol synthase (n-C14:0), EC 2.7.8.5
   CDP-1,2-ditetradecanoylglycerol + Glycerol-3-phosphate <=> Phosphatidylglycerophosphate ditetradecanoyl + CMP  (cytosol)
   Genes: WP_129237125.1

60. isoheptadecanoyl-CDPdiacylglycerol:sn-glycerol-3-phosphate 3-phosphatidyltransferase, EC 2.7.8.5
   CDP-1,2-diisoheptadecanoylglycerol + Glycerol-3-phosphate <=> Diisoheptadecanoylphosphatidylglycerophosphate + CMP  (cytosol)
   Genes: WP_129237125.1

61. Lysophospholipase L1 (2-acylglycerophosphotidate, n-C16:1) (periplasm), EC 3.1.1.5
   1-hexadec-9-enoyl-sn-glycerol 3-phosphate + H2O <=> 2 H+ + Glycerol-3-phosphate + hexadecenoate  (cytosol)
   Genes: WP_129236705.1 or WP_129238232.1

62. isotetradecanoyl-CDPdiacylglycerol:sn-glycerol-3-phosphate 3-phosphatidyltransferase, EC 2.7.8.5
   Glycerol-3-phosphate + CDP-1,2-diisotetradecanoylglycerol <=> Diisotetradecanoylphosphatidylglycerophosphate + CMP  (cytosol)
   Genes: WP_129237125.1

63. Lysophospholipase L1 (2-acylglycerophosphotidate, n-C14:0) (periplasm), EC 3.1.1.5
   H2O + 1-tetradecanoyl-sn-glycerol 3-phosphate <=> H+ + Glycerol-3-phosphate + Myristic acid  (cytosol)
   Genes: WP_129236705.1 or WP_129238232.1

64. Phosphatidylglycerol synthase (n-C12:0), EC 2.7.8.5
   Glycerol-3-phosphate + CDP-1,2-didodecanoylglycerol <=> Phosphatidylglycerophosphate didodecanoyl + CMP  (cytosol)
   Genes: WP_129237125.1

65. Phosphatidylglycerol synthase (n-C16:1), EC 2.7.8.5
   Glycerol-3-phosphate + CDP-1,2-dihexadec-9-enoylglycerol <=> Phosphatidylglycerophosphate dihexadec-9-enoyl + CMP  (cytosol)
   Genes: WP_129237125.1

66. Lysophospholipase L2 (2-acylglycerophosphoethanolamine, n-C14:0), EC 3.1.1.5
   2-Acyl-sn-glycero-3-phosphoethanolamine tetradecanoyl + H2O <=> Myristic acid + H+ + Glycerophosphoethanolamine  (cytosol)
   Genes: WP_129236705.1 or WP_129238232.1

67. Lysophospholipase L2 (2-acylglycerophosphoethanolamine, n-C18:1), EC 3.1.1.5
   2-Acyl-sn-glycero-3-phosphoethanolamine octadec-11-enoyl + H2O <=> H+ + Glycerophosphoethanolamine + octadecenoate  (cytosol)
   Genes: WP_129236705.1 or WP_129238232.1

68. Lysophospholipase L2 (2-acylglycerophosphoethanolamine, n-C18:0), EC 3.1.1.5
   2-Acyl-sn-glycero-3-phosphoethanolamine (n-C18:0) + H2O <=> H+ + Glycerophosphoethanolamine + ocdca  (cytosol)
   Genes: WP_129236705.1 or WP_129238232.1

69. Lysophospholipase L1 (2-acylglycerophosphoethanolamine, n-C14:0) (periplasm), EC 3.1.1.5
   1-Acyl-sn-glycero-3-phosphoethanolamine tetradecanoyl + H2O <=> H+ + Glycerophosphoethanolamine + Myristic acid  (cytosol)
   Genes: WP_129236705.1 or WP_129238232.1

70. Lysophospholipase L1 (2-acylglycerophosphoethanolamine, n-C12:0) (periplasm), EC 3.1.1.5
   1-Acyl-sn-glycero-3-phosphoethanolamine dodecanoyl + H2O <=> H+ + Glycerophosphoethanolamine + ddca  (cytosol)
   Genes: WP_129236705.1 or WP_129238232.1

71. Lysophospholipase L1 (2-acylglycerophosphoethanolamine, n-C16:0) (periplasm), EC 3.1.1.5
   1-Acyl-sn-glycero-3-phosphoethanolamine hexadecanoyl + H2O <=> H+ + Palmitate + Glycerophosphoethanolamine  (cytosol)
   Genes: WP_129236705.1 or WP_129238232.1

72. Lysophospholipase L1 (2-acylglycerophosphoglycerol, n-C16:0) (periplasm), EC 3.1.1.5
   1-Acyl-sn-glycero-3-phosphoglycerol hexadecanoyl + H2O <=> H+ + Palmitate + Glycerophosphoglycerol  (cytosol)
   Genes: WP_129236705.1 or WP_129238232.1

73. Lysophospholipase L2 (2-acylglycerophosphoglycerol, n-C16:0), EC 3.1.1.5
   2-Acyl-sn-glycero-3-phosphoglycerol hexadecanoyl + H2O <=> H+ + Palmitate + Glycerophosphoglycerol  (cytosol)
   Genes: WP_129236705.1 or WP_129238232.1

74. Glycerophosphodiester phosphodiesterase (Glycerophosphoglycerol), EC 3.1.4.46
   Glycerophosphoglycerol + H2O => Glycerol + H+ + Glycerol-3-phosphate  (cytosol)
   Genes: WP_129236747.1

75. Lysophospholipase L1 (2-acylglycerophosphoglycerol, n-C16:1) (periplasm), EC 3.1.1.5
   1-Acyl-sn-glycero-3-phosphoglycerol hexadec-9-enoyl + H2O <=> H+ + Glycerophosphoglycerol + hexadecenoate  (cytosol)
   Genes: WP_129236705.1 or WP_129238232.1

76. Lysophospholipase L2 (2-acylglycerophosphoglycerol, n-C12:0), EC 3.1.1.5
   2-Acyl-sn-glycero-3-phosphoglycerol dodecanoyl + H2O <=> H+ + ddca + Glycerophosphoglycerol  (cytosol)
   Genes: WP_129236705.1 or WP_129238232.1

77. Lysophospholipase L1 (2-acylglycerophosphoglycerol, n-C12:0) (periplasm), EC 3.1.1.5
   1-Acyl-sn-glycero-3-phosphoglycerol dodecanoyl + H2O <=> H+ + ddca + Glycerophosphoglycerol  (cytosol)
   Genes: WP_129236705.1 or WP_129238232.1

78. Lysophospholipase L1 (2-acylglycerophosphoglycerol, n-C18:0) (periplasm), EC 3.1.1.5
   1-Acyl-sn-glycero-3-phosphoglycerol octadecanoyl + H2O <=> H+ + ocdca + Glycerophosphoglycerol  (cytosol)
   Genes: WP_129236705.1 or WP_129238232.1

79. Lysophospholipase L2 (2-acylglycerophosphoglycerol, n-C18:0), EC 3.1.1.5
   2-Acyl-sn-glycero-3-phosphoglycerol octadecanoyl + H2O <=> H+ + ocdca + Glycerophosphoglycerol  (cytosol)
   Genes: WP_129236705.1 or WP_129238232.1

80. Lysophospholipase L1 (2-acylglycerophosphoglycerol, n-C14:1) (periplasm), EC 3.1.1.5
   1-Acyl-sn-glycero-3-phosphoglycerol tetradec-7-enoyl + H2O <=> H+ + Glycerophosphoglycerol + tetradecenoate  (cytosol)
   Genes: WP_129236705.1 or WP_129238232.1

81. Lysophospholipase L2 (2-acylglycerophosphoglycerol, n-C14:0), EC 3.1.1.5
   2-Acyl-sn-glycero-3-phosphoglycerol tetradecanoyl + H2O <=> H+ + Glycerophosphoglycerol + Myristic acid  (cytosol)
   Genes: WP_129236705.1 or WP_129238232.1

82. Lysophospholipase L2 (2-acylglycerophosphoglycerol, n-C18:1), EC 3.1.1.5
   2-Acyl-sn-glycero-3-phosphoglycerol octadec-11-enoyl + H2O <=> H+ + Glycerophosphoglycerol + octadecenoate  (cytosol)
   Genes: WP_129236705.1 or WP_129238232.1

83. Lysophospholipase L1 (2-acylglycerophosphoglycerol, n-C14:0) (periplasm), EC 3.1.1.5
   1-Acyl-sn-glycero-3-phosphoglycerol tetradecanoyl + H2O <=> H+ + Glycerophosphoglycerol + Myristic acid  (cytosol)
   Genes: WP_129236705.1 or WP_129238232.1

84. Lysophospholipase L1 (2-acylglycerophosphoglycerol, n-C18:1) (periplasm), EC 3.1.1.5
   1-Acyl-sn-glycero-3-phosphoglycerol octadec-11-enoyl + H2O <=> H+ + Glycerophosphoglycerol + octadecenoate  (cytosol)
   Genes: WP_129236705.1 or WP_129238232.1

85. Lysophospholipase L2 (2-acylglycerophosphoglycerol, n-C16:1), EC 3.1.1.5
   2-Acyl-sn-glycero-3-phosphoglycerol hexadec-9-enoyl + H2O <=> H+ + Glycerophosphoglycerol + hexadecenoate  (cytosol)
   Genes: WP_129236705.1 or WP_129238232.1

86. fatty-acid--CoA ligase (hexadecenoate), peroxisomal
   ATP + CoA + hexadecenoate => Hexadecenoyl-CoA + PPi + AMP  (cytosol)
   Genes: WP_129236849.1 or WP_129237396.1 or WP_129237296.1 or WP_129237391.1